Transport, Inner Membrane in an organism or community that the file does not name (part 1 of 2)
Subsystem of SRR9220190.asm1 (Gibbons-Lab/2021_microbiome_course_data), a genome-scale metabolic model of an organism or community that the file does not name. It holds 199 reactions and 128 genes.
The model file names no subsystems; reactions are grouped by the subsystem or pathway that their identifiers have in BiGG, VMH, KEGG or MetaCyc, so a group may be only a fragment of its pathway.

1. 1,2 diacylglycerol transport via flipping (periplasm to cytoplasm, n-C12:0) (12DGR120tipp)
   1,2-Diacyl-sn-glycerol (didodecanoyl, n-C12:0) [periplasm] -> 1,2-Diacyl-sn-glycerol (didodecanoyl, n-C12:0) [cytosol]

2. 1,2 diacylglycerol transport via flipping (periplasm to cytoplasm, n-C14:0) (12DGR140tipp)
   1,2-Diacyl-sn-glycerol (ditetradecanoyl, n-C14:0) [periplasm] -> 1,2-Diacyl-sn-glycerol (ditetradecanoyl, n-C14:0) [cytosol]

3. 1,2 diacylglycerol transport via flipping (periplasm to cytoplasm, n-C14:1) (12DGR141tipp)
   1,2-Diacyl-sn-glycerol (ditetradec-7-enoyl, n-C14:1) [periplasm] -> 1,2-Diacyl-sn-glycerol (ditetradec-7-enoyl, n-C14:1) [cytosol]

4. 1,2 diacylglycerol transport via flipping (periplasm to cytoplasm, n-C16:0) (12DGR160tipp)
   1,2-Diacyl-sn-glycerol (dihexadecanoyl, n-C16:0) [periplasm] -> 1,2-Diacyl-sn-glycerol (dihexadecanoyl, n-C16:0) [cytosol]

5. 1,2 diacylglycerol transport via flipping (periplasm to cytoplasm, n-C16:1) (12DGR161tipp)
   1,2-Diacyl-sn-glycerol (dihexadec-9-enoyl, n-C16:1) [periplasm] -> 1,2-Diacyl-sn-glycerol (dihexadec-9-enoyl, n-C16:1) [cytosol]

6. 1,2 diacylglycerol transport via flipping (periplasm to cytoplasm, n-C18:0) (12DGR180tipp)
   1,2-Diacyl-sn-glycerol (dioctadecanoyl, n-C18:0) [periplasm] -> 1,2-Diacyl-sn-glycerol (dioctadecanoyl, n-C18:0) [cytosol]

7. 1,2 diacylglycerol transport via flipping (periplasm to cytoplasm, n-C18:1) (12DGR181tipp)
   1,2-Diacyl-sn-glycerol (dioctadec-11-enoyl, n-C18:1) [periplasm] -> 1,2-Diacyl-sn-glycerol (dioctadec-11-enoyl, n-C18:1) [cytosol]

8. (R)-Propane-1,2-diol facilitated transport (periplasm) (12PPDRtpp)
   (R)-Propane-1,2-diol [periplasm] <-> (R)-Propane-1,2-diol [cytosol]
   Genes: k141_678_7

9. (S)-Propane-1,2-diol facilitated transport (periplasm) (12PPDStpp)
   (S)-Propane-1,2-diol [periplasm] <-> (S)-Propane-1,2-diol [cytosol]
   Genes: k141_678_7

10. 2 5 diketo D gluconate transport via proton symport  reversible  periplasm (25DKGLCNt2rpp)
   2,5-diketo-D-gluconate [periplasm] + H+ [periplasm] -> 2,5-diketo-D-gluconate [cytosol] + H+ [cytosol]

11. 2-Acyl-sn-glycero-3-phosphatidate (n-C14:1) transporter via facilitated diffusion (periplasm) (2AGPA141tipp)
   2-tetradec-7-enoyl-sn-glycerol 3-phosphate [periplasm] -> 2-tetradec-7-enoyl-sn-glycerol 3-phosphate [cytosol]

12. 2-Acyl-sn-glycero-3-phosphatidate (n-C16:1) transporter via facilitated diffusion (periplasm) (2AGPA161tipp)
   2-hexadec-9-enoyl-sn-glycerol 3-phosphate [periplasm] -> 2-hexadec-9-enoyl-sn-glycerol 3-phosphate [cytosol]

13. 2-Acyl-sn-glycero-3-phosphoethanolamine (n-C12:0) transporter via facilitated diffusion (periplasm) (2AGPE120tipp)
   2-Acyl-sn-glycero-3-phosphoethanolamine (n-C12:0) [periplasm] -> 2-Acyl-sn-glycero-3-phosphoethanolamine (n-C12:0) [cytosol]

14. 2-Acyl-sn-glycero-3-phosphoethanolamine (n-C14:1) transporter via facilitated diffusion (periplasm) (2AGPE141tipp)
   2-Acyl-sn-glycero-3-phosphoethanolamine (n-C14:1) [periplasm] -> 2-Acyl-sn-glycero-3-phosphoethanolamine (n-C14:1) [cytosol]

15. 2-Acyl-sn-glycero-3-phosphoethanolamine (n-C16:1) transporter via facilitated diffusion (periplasm) (2AGPE161tipp)
   2-Acyl-sn-glycero-3-phosphoethanolamine (n-C16:1) [periplasm] -> 2-Acyl-sn-glycero-3-phosphoethanolamine (n-C16:1) [cytosol]

16. 2-Acyl-sn-glycero-3-phosphoglycerol (n-C16:1) transporter via facilitated diffusion (periplasm) (2AGPG161tipp)
   2-Acyl-sn-glycero-3-phosphoglycerol (n-C16:1) [periplasm] -> 2-Acyl-sn-glycero-3-phosphoglycerol (n-C16:1) [cytosol]

17. 2 ketogluconate transporter (2DHGLCNkt_tpp)
   2-Dehydro-D-gluconate [periplasm] + H+ [periplasm] -> 2-Dehydro-D-gluconate [cytosol] + H+ [cytosol]

18. 3,4DHBZ1t LPAREN pp RPAREN (3_4DHBZ1t_pp)
   3,4-Dihydroxybenzoate [periplasm] + H+ [periplasm] -> 3,4-Dihydroxybenzoate [cytosol] + H+ [cytosol]
   Genes: k141_51_5

19. P-aminobenzoyl glutamate:H+ symporter (4ABZGLUtr)
   4-aminobenzoyl-glutamate [periplasm] + H+ [periplasm] -> 4-aminobenzoyl-glutamate [cytosol] + H+ [cytosol]
   Genes: k141_73_28

20. 4 Oxopentanoate transport via Na symport (4OXPTNtpp)
   4 Oxopentanoate [periplasm] + Sodium [periplasm] -> 4 Oxopentanoate [cytosol] + Sodium [cytosol]

21. N-Acetyl-D-glucosamine transport via PEP:Pyr PTS  (periplasm) (ACGAptspp)
   N-Acetyl-D-glucosamine [periplasm] + Phosphoenolpyruvate [cytosol] -> N-Acetyl-D-glucosamine 6-phosphate [cytosol] + Pyruvate [cytosol]
   Genes: (k141_511_54 and k141_71_43) or (k141_511_53 and k141_511_54 and k141_52_5) or (k141_511_53 and k141_511_54 and k141_71_43) or (k141_511_54 and k141_52_5 and k141_729_54) or (k141_511_53 and k141_511_54 and k141_52_5 and k141_729_54)

22. N-acetyl-D-mannosamine transport via PTS  (periplasm) (ACMANAptspp)
   N-Acetyl-D-mannosamine [periplasm] + Phosphoenolpyruvate [cytosol] -> N-Acetyl-D-mannosamine 6-phosphate [cytosol] + Pyruvate [cytosol]
   Genes: (k141_464_10 and k141_464_9 and k141_511_54 and k141_7_34) or (k141_464_10 and k141_464_9 and k141_511_53 and k141_511_54 and k141_7_34)

23. N-acetylmuramate transport via PEP:Pyr PTS (periplasm) (ACMUMptspp)
   N-Acetylmuramate [periplasm] + Phosphoenolpyruvate [cytosol] -> N-acetylmuramate 6-phosphate [cytosol] + Pyruvate [cytosol]
   Genes: (k141_511_53 and k141_511_54) or (k141_511_53 and k141_511_54 and k141_512_8) or (k141_511_53 and k141_511_54 and k141_512_8 and k141_729_54)

24. Adenine transport via proton symport (reversible) (periplasm) (ADEt2rpp)
   Adenine [periplasm] + H+ [periplasm] -> Adenine [cytosol] + H+ [cytosol]
   Genes: k141_671_11 or k141_688_75

25. Adenosine transport in via proton symport (periplasm) (ADNt2pp)
   Adenosine [periplasm] + H+ [periplasm] -> Adenosine [cytosol] + H+ [cytosol]
   Genes: k141_469_32

26. D-alanyl-D-alanine (DalaDala) transport via ABC system (periplasm) (ALAALAabcpp)
   D-Alanyl-D-alanine [periplasm] + ATP [cytosol] + H2O [cytosol] -> ADP [cytosol] + D-Alanyl-D-alanine [cytosol] + H+ [cytosol] + Phosphate [cytosol]
   Genes: k141_717_57 or (k141_717_57 and k141_817_16) or (k141_814_42 and k141_817_16) or (k141_817_15 and k141_817_16 and k141_817_17) or (k141_814_42 and k141_817_16 and k141_817_17 and k141_817_18) or (k141_814_42 and k141_817_16 and k141_817_17 and k141_817_18 and k141_817_20)

27. L-alanine transport via ABC system (periplasm) (ALAabcpp)
   L-Alanine [periplasm] + ATP [cytosol] + H2O [cytosol] -> ADP [cytosol] + L-Alanine [cytosol] + H+ [cytosol] + Phosphate [cytosol]
   Genes: k141_565_4 and k141_565_5 and k141_565_6 and k141_565_7

28. L-alanine transport in via proton symport (periplasm) (ALAt2pp)
   L-Alanine [periplasm] + H+ [periplasm] -> L-Alanine [cytosol] + H+ [cytosol]
   Genes: k141_20_16 or k141_351_19 or k141_80_25

29. Arbutin transport via PEP:Pyr PTS (periplasm) (ARBTptspp)
   Arbutin [periplasm] + Phosphoenolpyruvate [cytosol] -> Arbutin 6-phosphate [cytosol] + Pyruvate [cytosol]
   Genes: (k141_279_16 and k141_511_53 and k141_511_54) or (k141_511_53 and k141_511_54 and k141_52_14) or (k141_511_53 and k141_511_54 and k141_729_57)

30. L-arginine transport via ABC system (periplasm) (ARGabcpp), EC 3.6.3.21
   L-Arginine [periplasm] + ATP [cytosol] + H2O [cytosol] -> ADP [cytosol] + L-Arginine [cytosol] + H+ [cytosol] + Phosphate [cytosol]
   Genes: k141_351_26 or k141_859_25 or (k141_283_16 and k141_511_35) or (k141_283_17 and k141_511_34) or (k141_351_26 and k141_80_15) or (k141_351_27 and k141_80_17) or (k141_859_23 and k141_859_25) or (k141_351_38 and k141_859_23 and k141_859_25)

31. Arginine/ornithine antiporter (periplasm) (ARGORNt7pp)
   L-Arginine [periplasm] + Ornithine [cytosol] <-> L-Arginine [cytosol] + Ornithine [periplasm]
   Genes: k141_512_10

32. Ornithine transport via ABC system (periplasm) (ORNabcpp), EC 3.6.3.21
   ATP [cytosol] + H2O [cytosol] + Ornithine [periplasm] -> ADP [cytosol] + H+ [cytosol] + Ornithine [cytosol] + Phosphate [cytosol]
   Genes: k141_351_26 or (k141_351_26 and k141_80_15) or (k141_351_27 and k141_80_17) or (k141_351_27 and k141_511_35 and k141_717_10 and k141_859_25)

33. L lysine transport in via proton symport  periplasm (ARGt2pp)
   L-Arginine [periplasm] + H+ [periplasm] -> L-Arginine [cytosol] + H+ [cytosol]
   Genes: k141_852_8

34. L-aspartate transport via ABC system (periplasm) (ASPabcpp), EC 3.6.3.21
   L-Aspartate [periplasm] + ATP [cytosol] + H2O [cytosol] -> ADP [cytosol] + L-Aspartate [cytosol] + H+ [cytosol] + Phosphate [cytosol]
   Genes: (k141_283_16 and k141_511_35) or (k141_511_34 and k141_80_16) or (k141_80_16 and k141_80_18) or (k141_80_15 and k141_80_16 and k141_80_18)

35. L-aspartate uptake via facillitated diffusion (ASPtpp)
   L-Aspartate [periplasm] <-> L-Aspartate [cytosol]
   Genes: k141_7_42

36. L-aspartate transport in via proton symport (periplasm) (ASPt2pp)
   L-Aspartate [periplasm] + H+ [periplasm] -> L-Aspartate [cytosol] + H+ [cytosol]
   Genes: k141_37_5

37. Beta-alanine transport in via proton symport (periplasm) (BALAt2pp)
   Beta-Alanine [periplasm] + H+ [periplasm] -> Beta-Alanine [cytosol] + H+ [cytosol]
   Genes: k141_20_16 or k141_351_19

38. Bicarbonate transport via ABC system (periplasm) (BCT1_syn)
   ATP [cytosol] + H2O [cytosol] + Bicarbonate [periplasm] -> ADP [cytosol] + H+ [cytosol] + Bicarbonate [cytosol] + Phosphate [cytosol]
   Genes: k141_144_13

39. Calcium transport via ABC system (periplasm) (CA2abcpp), EC 3.6.3.8
   ATP [cytosol] + Calcium [periplasm] + H2O [cytosol] -> ADP [cytosol] + Calcium [cytosol] + H+ [cytosol] + Phosphate [cytosol]
   Genes: k141_52_39 or k141_693_16 or k141_81_2

40. Cellobiose transport via PEPPyr PTS (CELBpts)
   Cellobiose [extracellular space] + Phosphoenolpyruvate [cytosol] -> 6-Phospho-beta-D-glucosyl-(1,4)-D-glucose [cytosol] + Pyruvate [cytosol]
   Genes: (k141_511_53 and k141_511_54) or (k141_279_16 and k141_511_53 and k141_511_54) or (k141_369_18 and k141_511_53 and k141_511_54) or (k141_511_53 and k141_729_14 and k141_81_46) or (k141_369_18 and k141_511_53 and k141_511_54 and k141_717_32) or (k141_369_18 and k141_511_53 and k141_511_54 and k141_729_14 and k141_81_22) or (k141_511_53 and k141_511_54 and k141_693_21 and k141_717_32 and k141_81_22) or (k141_511_53 and k141_511_54 and k141_717_34 and k141_81_22 and k141_81_23)

41. L-Cysteinylglycine (Cys-Gly) transport via ABC system (periplasm) (CGLYabcpp)
   ATP [cytosol] + Cys Gly [periplasm] + H2O [cytosol] -> ADP [cytosol] + Cys Gly [cytosol] + H+ [cytosol] + Phosphate [cytosol]
   Genes: (k141_814_42 and k141_817_16) or (k141_817_15 and k141_817_16 and k141_817_17) or (k141_814_42 and k141_817_16 and k141_817_17 and k141_817_18) or (k141_814_42 and k141_817_16 and k141_817_17 and k141_817_18 and k141_817_20)

42. Chitobiose transport via PEP:Pyr PTS (periplasm) (CHTBSptspp)
   N,N'-diacetylchitobiose [periplasm] + Phosphoenolpyruvate [cytosol] -> Diacetylchitobiose-6-phosphate [cytosol] + Pyruvate [cytosol]
   Genes: k141_511_53 or (k141_511_53 and k141_511_54 and k141_717_34 and k141_81_22 and k141_81_23)

43. Citrate transport via sodium symport periplasm (CITt4pp)
   Citrate [periplasm] + 2 Sodium [periplasm] -> Citrate [cytosol] + 2 Sodium [cytosol]
   Genes: k141_369_68

44. Citrate proton symport periplasm (CITt_kt)
   Citrate [periplasm] + H+ [periplasm] -> Citrate [cytosol] + H+ [cytosol]
   Genes: k141_279_36

45. Chloramphenicol transport via diffusion  periplasm to cytosol (CMt2ppi)
   Chloramphenicol [periplasm] -> Chloramphenicol [cytosol]

46. CO2 transporter via diffusion (periplasm) (CO2tpp)
   CO2 [periplasm] <-> CO2 [cytosol]
   Genes: none (spontaneous)

47. L-carnitine transport via ABC system (periplasm) (CRNabcpp)
   ATP [cytosol] + L-Carnitine [periplasm] + H2O [cytosol] -> ADP [cytosol] + L-Carnitine [cytosol] + H+ [cytosol] + Phosphate [cytosol]
   Genes: (k141_678_12 and k141_678_13) or (k141_71_3 and k141_71_4)

48. L-carnitine outward transport (H+ antiport) (CRNt2rpp)
   L-Carnitine [periplasm] + H+ [periplasm] -> L-Carnitine [cytosol] + H+ [cytosol]
   Genes: k141_52_8

49. Crotonobetaine transport via ABC system (periplasm) (CTBTabcpp)
   ATP [cytosol] + Crotonobetaine [periplasm] + H2O [cytosol] -> ADP [cytosol] + Crotonobetaine [cytosol] + H+ [cytosol] + Phosphate [cytosol]
   Genes: k141_678_12 and k141_678_13

50. Cronobetaine outward transport (H+ antiport) (CTBTt2rpp)
   Crotonobetaine [periplasm] + H+ [periplasm] <-> Crotonobetaine [cytosol] + H+ [cytosol]
   Genes: k141_52_8

51. Copper transport via ABC system (periplasm) (CUabcpp), EC 3.6.3.4
   ATP [cytosol] + Copper [periplasm] + H2O [cytosol] -> ADP [cytosol] + Copper [cytosol] + H+ [cytosol] + Phosphate [cytosol]
   Genes: k141_42_20 or (k141_325_27 and k141_325_28)

52. Cytidine transport in via proton symport (periplasm) (CYTDt2pp)
   Cytidine [periplasm] + H+ [periplasm] -> Cytidine [cytosol] + H+ [cytosol]
   Genes: k141_469_32

53. Deoxyadenosine transport in via proton symport (periplasm) (DADNt2pp)
   Deoxyadenosine [periplasm] + H+ [periplasm] -> Deoxyadenosine [cytosol] + H+ [cytosol]
   Genes: k141_469_32

54. D-alanine transport via ABC peptide transporter (DALAabcpp)
   D-Alanine [periplasm] + ATP [cytosol] + H2O [cytosol] -> ADP [cytosol] + D-Alanine [cytosol] + H+ [cytosol] + Phosphate [cytosol]
   Genes: k141_565_3 and k141_565_4 and k141_565_6 and k141_565_7

55. D-alanine transport in via proton symport (periplasm) (DALAt2pp)
   D-Alanine [periplasm] + H+ [periplasm] -> D-Alanine [cytosol] + H+ [cytosol]
   Genes: k141_20_16 or k141_351_19

56. Deoxycytidine transport in via proton symport (periplasm) (DCYTt2pp)
   Deoxycytidine [periplasm] + H+ [periplasm] -> Deoxycytidine [cytosol] + H+ [cytosol]
   Genes: k141_469_32

57. D-serine transport in via proton symport (periplasm) (DSERt2pp)
   H+ [periplasm] + D-Serine [periplasm] -> H+ [cytosol] + D-Serine [cytosol]
   Genes: k141_20_16 or k141_351_19

58. Deoxyuridine transport in via proton symport (periplasm) (DURIt2pp)
   Deoxyuridine [periplasm] + H+ [periplasm] -> Deoxyuridine [cytosol] + H+ [cytosol]
   Genes: k141_469_32

59. Ethanolamine transport in via proton symport (ETHAt2pp)
   Ethanolamine [periplasm] + H+ [periplasm] -> Ethanolamine [cytosol] + H+ [cytosol]
   Genes: k141_852_8

60. Fatty-acid--CoA ligase (butanoate transport via vectoral Co-A coupling) (FACOAL40t2pp)
   ATP [cytosol] + Butyrate (n-C4:0) [periplasm] + CoA [cytosol] + H+ [periplasm] -> AMP [cytosol] + Butanoyl-CoA [cytosol] + H+ [cytosol] + Diphosphate [cytosol]
   Genes: k141_7_54

61. Fatty-acid--CoA ligase (isovalerate transport via vectoral Co-A coupling) (FACOAL50It2pp)
   3-Methylbutanoic acid [periplasm] + ATP [cytosol] + CoA [cytosol] + H+ [periplasm] -> AMP [cytosol] + H+ [cytosol] + Isovaleryl-CoA [cytosol] + Diphosphate [cytosol]
   Genes: k141_7_54

62. Formaldehyde transport via diffusion (periplasm) (FALDtpp)
   Formaldehyde [periplasm] <-> Formaldehyde [cytosol]
   Genes: none (spontaneous)

63. Iron (II) transport via ABC system (GTP) (periplasm) (FE2Gabcpp)
   Fe2+ [periplasm] + GTP [cytosol] + H2O [cytosol] -> Fe2+ [cytosol] + GDP [cytosol] + H+ [cytosol] + Phosphate [cytosol]
   Genes: k141_678_16

64. Iron (III) transport via ABC system (GTP) (periplasm) (FE3Gabcpp)
   Iron (Fe3+) [periplasm] + GTP [cytosol] + H2O [cytosol] -> Iron (Fe3+) [cytosol] + GDP [cytosol] + H+ [cytosol] + Phosphate [cytosol]
   Genes: k141_678_16

65. Enterochelin transport2 via ABC system periplasm (FEENTER2tpp)
   ATP [cytosol] + Enterochelin [cytosol] + H2O [cytosol] -> ADP [cytosol] + Enterochelin [periplasm] + H+ [cytosol] + Phosphate [cytosol]
   Genes: k141_729_47

66. Fructose transport via PEP:Pyr PTS (f6p generating) (periplasm) (FRUpts2pp)
   D-Fructose [periplasm] + Phosphoenolpyruvate [cytosol] -> D-Fructose 6-phosphate [cytosol] + Pyruvate [cytosol]
   Genes: (k141_464_10 and k141_464_9 and k141_511_54 and k141_7_34) or (k141_464_10 and k141_464_9 and k141_511_53 and k141_511_54 and k141_7_34)

67. D-fructose transport via PEP:Pyr PTS (periplasm) (FRUptspp)
   D-Fructose [periplasm] + Phosphoenolpyruvate [cytosol] -> D-Fructose 1-phosphate [cytosol] + Pyruvate [cytosol]
   Genes: (k141_485_15 and k141_511_53) or (k141_485_15 and k141_511_54) or (k141_485_15 and k141_511_53 and k141_511_54)

68. Fumarate transport via diffusion in (periplasm) (FUMt1pp)
   Fumarate [periplasm] <-> Fumarate [cytosol]
   Genes: k141_7_42

69. Succinate:fumarate antiporter (periplasm) (SUCFUMtpp)
   Fumarate [periplasm] + Succinate [cytosol] <-> Fumarate [cytosol] + Succinate [periplasm]

70. Succinate transport via diffusion in (periplasm) (SUCCt1pp)
   Succinate [periplasm] <-> Succinate [cytosol]
   Genes: k141_7_42

71. Succinate transport via proton symport (2 H) (periplasm) (SUCCt2_2pp)
   2 H+ [periplasm] + Succinate [periplasm] -> 2 H+ [cytosol] + Succinate [cytosol]
   Genes: k141_565_35

72. Sn-glycerol-3-phosphocholine transport via ABC system (periplasm) (G3PCabcpp)
   ATP [cytosol] + Sn-Glycero-3-phosphocholine [periplasm] + H2O [cytosol] -> ADP [cytosol] + Sn-Glycero-3-phosphocholine [cytosol] + H+ [cytosol] + Phosphate [cytosol]
   Genes: (k141_144_20 and k141_492_1) or (k141_144_20 and k141_144_21 and k141_492_1)

73. Sn-glycerol-3-phosphoethanolamine transport via ABC system (periplasm) (G3PEabcpp)
   ATP [cytosol] + Sn-Glycero-3-phosphoethanolamine [periplasm] + H2O [cytosol] -> ADP [cytosol] + Sn-Glycero-3-phosphoethanolamine [cytosol] + H+ [cytosol] + Phosphate [cytosol]
   Genes: (k141_144_20 and k141_492_1) or (k141_144_20 and k141_144_21 and k141_492_1)

74. Sn-glycerol-3-phosphoglycerol transport via ABC system (periplasm) (G3PGabcpp)
   ATP [cytosol] + Glycerophosphoglycerol [periplasm] + H2O [cytosol] -> ADP [cytosol] + Glycerophosphoglycerol [cytosol] + H+ [cytosol] + Phosphate [cytosol]
   Genes: (k141_144_20 and k141_492_1) or (k141_144_20 and k141_144_21 and k141_492_1)

75. Sn-glycerol-3-phosphoethanolamine transport via ABC system (periplasm) (G3PIabcpp)
   ATP [cytosol] + Sn-Glycero-3-phospho-1-inositol [periplasm] + H2O [cytosol] -> ADP [cytosol] + Sn-Glycero-3-phospho-1-inositol [cytosol] + H+ [cytosol] + Phosphate [cytosol]
   Genes: (k141_144_20 and k141_492_1) or (k141_144_20 and k141_144_21 and k141_492_1)

76. Sn-glycerol-3-phosphoserine transport via ABC system (periplasm) (G3PSabcpp)
   ATP [cytosol] + Glycerophosphoserine [periplasm] + H2O [cytosol] -> ADP [cytosol] + Glycerophosphoserine [cytosol] + H+ [cytosol] + Phosphate [cytosol]
   Genes: (k141_144_20 and k141_492_1) or (k141_144_20 and k141_144_21 and k141_492_1)

77. D-galactonate transport via proton symport (periplasm) (GALCTNt2pp)
   D-Galactonate [periplasm] + H+ [periplasm] -> D-Galactonate [cytosol] + H+ [cytosol]
   Genes: k141_469_12

78. D-galactarte transport via proton symport, reversible (periplasm) (GALCTt2rpp)
   D-Galactarate [periplasm] + H+ [periplasm] -> D-Galactarate [cytosol] + H+ [cytosol]
   Genes: k141_469_12

79. D-galactose transport via ABC system (periplasm) (GALabcpp), EC 3.6.3.17
   ATP [cytosol] + D-Galactose [periplasm] + H2O [cytosol] -> ADP [cytosol] + D-Galactose [cytosol] + H+ [cytosol] + Phosphate [cytosol]
   Genes: k141_49_19

80. D-glucosamine transport via PEP:Pyr PTS (periplasm) (GAMptspp)
   D-Glucosamine [periplasm] + Phosphoenolpyruvate [cytosol] -> D-Glucosamine 6-phosphate [cytosol] + Pyruvate [cytosol]
   Genes: (k141_464_10 and k141_464_9 and k141_511_54 and k141_7_34) or (k141_464_10 and k141_464_9 and k141_511_53 and k141_511_54 and k141_7_34)

81. D-glucarate transport via proton symport, reversible (periplasm) (GLCRt2rpp)
   D-Glucarate [periplasm] + H+ [periplasm] -> D-Glucarate [cytosol] + H+ [cytosol]
   Genes: k141_469_12

82. D-glucuronate transport via proton symport, reversible (periplasm) (GLCURt2rpp)
   D-Glucuronate [periplasm] + H+ [periplasm] -> D-Glucuronate [cytosol] + H+ [cytosol]
   Genes: k141_469_12

83. D-glucose transport via ABC system (periplasm) (GLCabcpp), EC 3.6.3.17
   ATP [cytosol] + D-Glucose [periplasm] + H2O [cytosol] -> ADP [cytosol] + D-Glucose [cytosol] + H+ [cytosol] + Phosphate [cytosol]
   Genes: k141_49_19 or (k141_144_20 and k141_492_1)

84. D-glucose transport via PEP:Pyr PTS (periplasm) (GLCptspp)
   D-Glucose [periplasm] + Phosphoenolpyruvate [cytosol] -> D-Glucose 6-phosphate [cytosol] + Pyruvate [cytosol]
   Genes: (k141_511_53 and k141_511_54) or (k141_511_54 and k141_729_54) or (k141_511_53 and k141_511_54 and k141_52_5) or (k141_511_53 and k141_511_54 and k141_852_63) or (k141_511_54 and k141_52_5 and k141_729_54) or (k141_464_10 and k141_464_9 and k141_511_54 and k141_7_34) or (k141_511_53 and k141_511_54 and k141_52_5 and k141_729_54) or (k141_511_53 and k141_511_54 and k141_729_54 and k141_852_63) or (k141_464_10 and k141_464_9 and k141_511_53 and k141_511_54 and k141_7_34)

85. L-glutamine transport via ABC system (periplasm) (GLNabcpp), EC 3.6.3.21
   ATP [cytosol] + L-Glutamine [periplasm] + H2O [cytosol] -> ADP [cytosol] + L-Glutamine [cytosol] + H+ [cytosol] + Phosphate [cytosol]
   Genes: (k141_283_17 and k141_511_34) or (k141_283_17 and k141_351_27 and k141_511_34) or (k141_283_17 and k141_351_27 and k141_717_10) or (k141_351_27 and k141_717_10 and k141_80_17)

86. 4-aminobutyrate/glutamate antiport (periplasm) (GLUABUTt7pp)
   4-Aminobutanoate [cytosol] + L-Glutamate [periplasm] <-> 4-Aminobutanoate [periplasm] + L-Glutamate [cytosol]

87. L-glutamate transport via ABC system (periplasm) (GLUabcpp), EC 3.6.3.21
   ATP [cytosol] + L-Glutamate [periplasm] + H2O [cytosol] -> ADP [cytosol] + L-Glutamate [cytosol] + H+ [cytosol] + Phosphate [cytosol]
   Genes: (k141_283_16 and k141_511_35) or (k141_511_34 and k141_80_16) or (k141_80_16 and k141_80_18) or (k141_80_15 and k141_80_16 and k141_80_18)

88. L-glutamate transport via proton symport, reversible (periplasm) (GLUt2rpp)
   L-Glutamate [periplasm] + H+ [periplasm] -> L-Glutamate [cytosol] + H+ [cytosol]
   Genes: k141_37_5 or k141_80_17

89. Na+/glutamate symport (periplasm) (GLUt4pp)
   L-Glutamate [periplasm] + Sodium [periplasm] -> L-Glutamate [cytosol] + Sodium [cytosol]
   Genes: k141_80_17

90. Glyceraldehyde facilitated diffusion (periplasm) (GLYALDtpp)
   D-Glyceraldehyde [periplasm] <-> D-Glyceraldehyde [cytosol]
   Genes: k141_182_29

91. Sn-Glycerol 2-phosphate transport via ABC system (periplasm) (GLYC2Pabcpp)
   ATP [cytosol] + Glycerol 2-phosphate [periplasm] + H2O [cytosol] -> ADP [cytosol] + Glycerol 2-phosphate [cytosol] + H+ [cytosol] + Phosphate [cytosol]
   Genes: k141_144_20 and k141_492_1

92. Sn-Glycerol 3-phosphate transport via ABC system (periplasm) (GLYC3Pabcpp), EC 3.6.3.20
   ATP [cytosol] + Glycerol 3-phosphate [periplasm] + H2O [cytosol] -> ADP [cytosol] + Glycerol 3-phosphate [cytosol] + H+ [cytosol] + Phosphate [cytosol]
   Genes: (k141_144_20 and k141_492_1) or (k141_144_20 and k141_144_21 and k141_492_1)

93. D-glycerate transport via proton symport, reversible (periplasm) (GLYCAt2rpp)
   (R)-Glycerate [periplasm] + H+ [periplasm] -> (R)-Glycerate [cytosol] + H+ [cytosol]
   Genes: k141_469_12

94. Glycerol transport via channel (periplasm) (GLYCtpp)
   Glycerol [cytosol] <-> Glycerol [periplasm]
   Genes: k141_182_29 (can also be spontaneous)

95. Guanine transport in via proton symport (periplasm) (GUAt2pp)
   Guanine [periplasm] + H+ [periplasm] -> Guanine [cytosol] + H+ [cytosol]
   Genes: k141_671_11 or k141_688_75

96. Guanine transport via diffusion (periplasm) (GUAtpp)
   Guanine [periplasm] <-> Guanine [cytosol]
   Genes: k141_671_11 or k141_688_75

97. Bicarbonate transport (Na/HCO3 cotransport periplasme) (H2CO3_NAt_syn)
   Bicarbonate [periplasm] + Sodium [periplasm] -> Bicarbonate [cytosol] + Sodium [cytosol]
   Genes: k141_7_42

98. H2O transport via diffusion (periplasm) (H2Otpp)
   H2O [periplasm] <-> H2O [cytosol]
   Genes: k141_678_7 (can also be spontaneous)

99. Mercury  Hg2  transport via diffusion  periplasm to cytoplasm (HG2tppi)
   Mercury charged 2 [periplasm] -> Mercury charged 2 [cytosol]

100. L-histidine transport via ABC system (periplasm) (HISabcpp), EC 3.6.3.21
   ATP [cytosol] + H2O [cytosol] + L-Histidine [periplasm] -> ADP [cytosol] + H+ [cytosol] + L-Histidine [cytosol] + Phosphate [cytosol]
   Genes: k141_351_26 or (k141_283_16 and k141_511_35) or (k141_351_26 and k141_80_15) or (k141_565_4 and k141_565_5 and k141_565_6 and k141_565_7)

101. L-histidine reversible transport via proton symport (periplasm) (HISt2rpp)
   H+ [periplasm] + L-Histidine [periplasm] -> H+ [cytosol] + L-Histidine [cytosol]
   Genes: k141_20_16 or k141_351_19

102. Hypoxanthine transport in via proton symport (periplasm) (HXANt2pp)
   H+ [periplasm] + Hypoxanthine [periplasm] -> H+ [cytosol] + Hypoxanthine [cytosol]
   Genes: k141_671_11

103. Hypoxanthine transport (periplasm) (HYXNtpp)
   Hypoxanthine [periplasm] <-> Hypoxanthine [cytosol]
   Genes: k141_671_11

104. Isocitrate transport in via proton symport (ICITt_kt)
   H+ [periplasm] + Isocitrate [periplasm] -> H+ [cytosol] + Isocitrate [cytosol]
   Genes: k141_279_36

105. Inosine transport in via proton symport (periplasm) (INSt2pp)
   H+ [periplasm] + Inosine [periplasm] -> H+ [cytosol] + Inosine [cytosol]
   Genes: k141_469_32

106. L-alanyl-L-glutamate transport in via proton symport (periplasm) (LALALGLUtpp)
   L-alanine-L-glutamate [periplasm] + H+ [periplasm] -> L-alanine-L-glutamate [cytosol] + H+ [cytosol]
   Genes: k141_80_25